blankName (saracardoso/Metabolic_Models): Sphingolipid metabolism
Organism: Homo sapiens
120 reactions and 134 genes.

- H+ + palmitoyl-CoA + serine => 3-dehydrosphinganine + CO2 + CoA in the cytosol. MAR00738 (EC 2.3.1.50), encoded by SPTLC1 and SPTLC2 and SPTLC3. PMID 17023427, 9363775, 17331073, 11242114, 10722674, 12704216, 1317856.
- 3-dehydrosphinganine + H+ + NADPH => NADP+ + sphinganine in the cytosol. MAR00741 (EC 1.1.1.102), encoded by KDSR. PMID 15328338, 1317856.
- ATP + sphinganine => ADP + H+ + sphinganine-1-phosphate in the cytosol. MAR00744 (EC 2.7.1.91), encoded by SPHK2 or DBP or SPHK1. PMID 10947957, 10751414, 10802064, 11410609, 2061324. Closed in the default model.
- H2O + sphinganine-1-phosphate => Pi + sphinganine in the cytosol. MAR00746 (EC 3.1.3.4), encoded by PLPP1 or LPIN2 or LPIN3 or LPIN1 or PLPP2 or PLPP3. PMID 12411432, 12815058, 7575445. Closed in the default model.
- sphinganine + acyl-CoA pool => CoA + dihydroceramide pool + H+ in the cytosol. MAR00750 (EC 2.3.1.24), encoded by CERS4 or CERS5 or CERS2 or CERS3 or CERS6 or CERS1. PMID 16793762, 16100120, 18165233, 1317856, 9655376. Closed in the default model.
- dihydroceramide pool + H2O <=> sphinganine + fatty acid pool in the cytosol. MAR00753 (EC 3.5.1.23), encoded by ACER3 or ASAH1 or ACER1 or ACER2 or ASAH2. PMID 12133002, 4475632, 5810070.
- dihydroceramide pool + H+ + NADPH + O2 => ceramide pool + 2 H2O + NADP+ in the cytosol. MAR00754 (EC 1.14.-.-), encoded by DEGS1 or DEGS2. PMID 11937514, 9188692, 16137923, 9312549, 9677340, 8449895, 10880336, 10722759, 11937514, 8449895, 11937514, 10722759, 11937514, 8449895, 10880336, 10722759, 10880336.
- ceramide pool + PC-LD pool => 1,2-diacylglycerol-LD-PC pool + SM pool in the cytosol. MAR00736 (EC 2.7.8.27), encoded by SGMS2 or SGMS1. PMID 17449912, 14685263, 19233134, 4339164, 4817756, 17982138.
- H2O + SM pool => ceramide pool + H+ + phosphocholine in the cytosol. MAR00795 (EC 3.1.4.12), encoded by SMPD3 or SMPD2 or SMPD4 or SMPD1 or ENPP7. PMID 10823942, 12885774, 37279. Closed in the default model.
- ceramide pool + CoA + H+ => sphingosine + acyl-CoA pool in the cytosol. MAR00758 (EC 2.3.1.24), encoded by CERS4 or CERS5 or CERS2 or CERS3 or CERS6 or CERS1. PMID 17713573, 1317856, 9655376.
- ATP + sphingosine => ADP + H+ + sphingosine-1-phosphate in the cytosol. MAR00773 (EC 2.7.1.91), encoded by SPHK2 or DBP or SPHK1. PMID 10947957, 10751414, 10802064, 11410609, 2061324.
- H2O + sphingosine-1-phosphate => Pi + sphingosine in the cytosol. MAR00775 (EC 3.1.3.4), encoded by PLPP1 or LPIN2 or LPIN3 or LPIN1 or PLPP2 or PLPP3. PMID 9705349. Closed in the default model.
- sphingosine-1-phosphate => ethanolamine-phosphate + hexadecenal in the cytosol. MAR00779 (EC 4.1.2.27), encoded by SGPL1. PMID 18558101, 11018465, 2061324, 5432798.
- ethanolamine-phosphate + hexadecanal => sphinganine-1-phosphate in the cytosol. MAR00748 (EC 4.1.2.27), encoded by SGPL1. PMID 8558101, 11018465, 2061324, 5432798.
- H+ + hexadecenal + NADPH => hexadecanal + NADP+ in the cytosol. MAR00781 (EC 1.3.1.27), no gene assigned.
- ATP + ceramide pool => ADP + ceramide-1P pool + H+ in the cytosol. MAR00760 (EC 2.7.1.138), encoded by CERK. PMID 11956206.
- ceramide-1P pool + H2O => ceramide pool + Pi in the cytosol. MAR00767 (EC 3.1.3.4), encoded by PLPP1 or LPIN2 or PLPPR2 or PLPPR4 or PLPPR3 or LPIN3 or LPIN1 or PLPP2 or PLPP5 or PLPP3 or PLPP4. PMID 8403799. Closed in the default model.
- ceramide pool + UDP-glucose => glucosylceramide pool + H+ + UDP in the cytosol. MAR00761 (EC 2.4.1.80), encoded by UGCG. PMID 10856719.
- glucosylceramide pool + H2O => ceramide pool + glucose in the cytosol. MAR00762 (EC 3.2.1.45), encoded by GBA2 or GBA1 or GBA3. PMID 12133002, 4475632, 5810070.
- ceramide pool [extracellular] <=> ceramide pool [cytosol]. Ceramide Diffusion, no gene assigned.
- H2O + SM pool => sphingosylphosphorylcholine + fatty acid pool in the cytosol. MAR08245, no gene assigned. Closed in the default model.
- H2O + sphingosylphosphorylcholine => H+ + phosphocholine + sphingosine in the cytosol. MAR08246 (EC 3.1.4.12), encoded by SMPD3 or SMPD2 or SMPD4 or SMPD1 or ENPP7. Closed in the default model.
- dihydroceramide pool + NADP+ => ceramide pool + H+ + NADPH in the cytosol. MAR08219, encoded by DEGS1 or DEGS2. Closed in the default model.
- dihydroceramide pool + FAD => ceramide pool + FADH2 in the cytosol. MAR08220, encoded by DEGS1 or DEGS2. Closed in the default model.
- dihydroceramide pool + H+ + NADH + O2 => ceramide pool + 2 H2O + NAD+ in the cytosol. RE2675C, no gene assigned. PMID 10722759, 10880336, 11937514, 8449895. Closed in the default model.
- CDP-choline + ceramide pool => CMP + H+ + SM pool in the endoplasmic reticulum. MAR00763 (EC 2.7.8.3), no gene assigned. PMID 10856719, 13610834. Closed in the default model.
- H2O + sphingosine-1-phosphate => Pi + sphingosine in the extracellular. MAR00783 (EC 3.1.3.4), encoded by PLPP1 or PLPP2 or PLPP3. PMID 9705349. Closed in the default model.
- glucosylceramide pool + UDP-galactose => H+ + LacCer pool + UDP in the Golgi apparatus. MAR08147 (EC 2.4.1.-), encoded by B3GNT3. Closed in the default model.
- LacCer pool + UDP-galactose => globotriaosylceramide + H+ + UDP in the Golgi apparatus. MAR08148 (EC 2.4.1.228), encoded by A4GALT.
- globotriaosylceramide + UDP-N-acetyl-D-galactosamine => globoside + H+ + UDP in the Golgi apparatus. MAR08149 (EC 2.4.1.79), encoded by B3GALNT1.
- globoside + UDP-galactose => galactosylgloboside + H+ + UDP in the Golgi apparatus. MAR08150 (EC 2.4.1.-), encoded by B3GALT5. Closed in the default model.
- galactosylgloboside + UDP-N-acetylglucosamine => glcnac-gal-globoside + H+ + UDP in the Golgi apparatus. MAR08151 (EC 2.4.1.-), encoded by B3GNT3. Closed in the default model.
- glcnac-gal-globoside + UDP-galactose => gal-glcnac-gal-globoside + H+ + UDP in the Golgi apparatus. MAR08152 (EC 2.4.1.-), encoded by B3GNT3. Closed in the default model.
- CMP-N-acetylneuraminate + galactosylgloboside => CMP + H+ + sialyl-galactosylgloboside in the Golgi apparatus. MAR08155 (EC 2.4.99.4), encoded by ST3GAL1 or ST3GAL4 or ST3GAL2. Closed in the default model.
- CMP-N-acetylneuraminate + sialyl-galactosylgloboside => CMP + H+ + sialyl(1,3)-sialyl(2,6)-galactosylgloboside in the Golgi apparatus. MAR08156 (EC 2.4.99.-), encoded by ST6GALNAC2. Closed in the default model.
- CMP-N-acetylneuraminate + sialyl-galactosylgloboside => CMP + H+ + sialyl(2,3)-sialyl(2,6)-galactosylgloboside in the Golgi apparatus. MAR08159 (EC 2.4.99.-), encoded by ST6GALNAC2. Closed in the default model.
- CMP-N-acetylneuraminate + sialyl-galactosylgloboside => CMP + disialylgalactosylgloboside + H+ in the Golgi apparatus. MAR08162 (EC 2.4.99.8), encoded by ST8SIA1. Closed in the default model.
- galactosylgloboside + GDP-L-fucose => fucosyl-galactosylgloboside + GDP + H+ in the Golgi apparatus. MAR08221 (EC 2.4.1.69), encoded by FUT1 or FUT2. Closed in the default model.
- globoside + N-acetylgalactosamine => beta-GalNAc-globoside + H2O in the Golgi apparatus. MAR08194 (EC 2.4.1.-), encoded by B3GNT3. Closed in the default model.
- globoside + UDP-N-acetyl-D-galactosamine => alpha-GalNAc-globoside + H+ + UDP in the Golgi apparatus. MAR08198 (EC 2.4.1.88), encoded by GBGT1.
- globotriaosylceramide + UDP-galactose => galthcrm heparan sulfate + H+ + UDP in the Golgi apparatus. MAR08249 (EC 2.4.1.-), encoded by B3GNT3. Closed in the default model.
- galthcrm heparan sulfate + UDP-galactose => galgalthcrm heparan sulfate + H+ + UDP in the Golgi apparatus. MAR08250 (EC 2.4.1.-), encoded by B3GNT3. Closed in the default model.
- galgalthcrm heparan sulfate + UDP-galactose => galgalgalthcrm heparan sulfate + H+ + UDP in the Golgi apparatus. MAR08251 (EC 2.4.1.-), encoded by B3GNT3. Closed in the default model.
- LacCer pool + UDP-N-acetyl-D-galactosamine => GA2 + H+ + UDP in the Golgi apparatus. MAR08165 (EC 2.4.1.92), encoded by B4GALNT1. Closed in the default model.
- GA2 + UDP-galactose => GA1 + H+ + UDP in the Golgi apparatus. MAR08166 (EC 2.4.1.62), encoded by B3GALT4. Closed in the default model.
- CMP-N-acetylneuraminate + GA1 => CMP + GM1b + H+ in the Golgi apparatus. MAR08167 (EC 2.4.99.4), encoded by ST3GAL1 or ST3GAL4 or ST3GAL2. Closed in the default model.
- CMP-N-acetylneuraminate + GM1b => CMP + GD1alpha + H+ in the Golgi apparatus. MAR08168 (EC 2.4.99.-, 2.4.99.7), encoded by ST6GALNAC5 or ST6GALNAC4 or ST6GALNAC6 or ST6GALNAC3. Closed in the default model.
- CMP-N-acetylneuraminate + GD1alpha => CMP + GT1aalpha + H+ in the Golgi apparatus. MAR08169 (EC 2.4.99.-), encoded by ST6GALNAC2. Closed in the default model.
- CMP-N-acetylneuraminate + GT1aalpha => CMP + GQ1balpha + H+ in the Golgi apparatus. MAR08170 (EC 2.4.99.-), encoded by ST6GALNAC2.
- CMP-N-acetylneuraminate + GM1b => CMP + GD1c + H+ in the Golgi apparatus. MAR08171 (EC 2.4.99.-), encoded by ST8SIA5. PMID 9199191. Closed in the default model.
- CMP-N-acetylneuraminate + GA2 => CMP + GM2alpha + H+ in the Golgi apparatus. MAR08172 (EC 2.4.99.-), encoded by ST6GALNAC2.
- GM2alpha + UDP-galactose => GM1alpha + H+ + UDP in the Golgi apparatus. MAR08173 (EC 2.4.1.-), encoded by B3GNT3.
- CMP-N-acetylneuraminate + GM1alpha => CMP + GD1beta + H+ in the Golgi apparatus. MAR08174 (EC 2.4.99.-), encoded by ST6GALNAC2.
- CMP-N-acetylneuraminate + LacCer pool => CMP + GM3 + H+ in the Golgi apparatus. MAR08184 (EC 2.4.99.9), encoded by ST3GAL5.
- CMP-N-acetylneuraminate + GM3 => CMP + GD3 + H+ in the Golgi apparatus. MAR08179, encoded by ST8SIA1.
- CMP-N-acetylneuraminate + GD3 => CMP + GT3 + H+ in the Golgi apparatus. MAR08180 (EC 2.4.99.-), encoded by ST8SIA5. PMID 9199191. Closed in the default model.
- GT3 + UDP-N-acetyl-D-galactosamine => GT2 + H+ + UDP in the Golgi apparatus. MAR08192 (EC 2.4.1.92), encoded by B4GALNT1. Closed in the default model.
- GT2 + UDP-galactose => GT1c + H+ + UDP in the Golgi apparatus. MAR08187 (EC 2.4.1.62), encoded by B3GALT4. Closed in the default model.
- CMP-N-acetylneuraminate + GT1c => CMP + GQ1c + H+ in the Golgi apparatus. MAR08176 (EC 2.4.99.-), encoded by ST6GALNAC2. Closed in the default model.
- CMP-N-acetylneuraminate + GQ1c => CMP + GP1c + H+ in the Golgi apparatus. MAR08177 (EC 2.4.99.-), encoded by ST8SIA5. PMID 1606358. Closed in the default model.
- CMP-N-acetylneuraminate + GQ1c => CMP + GP1calpha + H+ in the Golgi apparatus. MAR08183 (EC 2.4.99.-), encoded by ST8SIA5. Closed in the default model.
- acetyl-CoA + GT3 => 9-O-acetylated-GT3 + CoA in the Golgi apparatus. MAR08228, encoded by SLC33A1. Closed in the default model.
- GD3 + UDP-N-acetyl-D-galactosamine => GD2 + H+ + UDP in the Golgi apparatus. MAR08191 (EC 2.4.1.92), encoded by B4GALNT1.
- GD2 + UDP-galactose => GD1b + H+ + UDP in the Golgi apparatus. MAR08186 (EC 2.4.1.62), encoded by B3GALT4.
- CMP-N-acetylneuraminate + GD1b => CMP + GT1b + H+ in the Golgi apparatus. MAR08189 (EC 2.4.99.4), encoded by ST3GAL1 or ST3GAL4 or ST3GAL2.
- CMP-N-acetylneuraminate + GT1b => CMP + GQ1balpha + H+ in the Golgi apparatus. MAR08178 (EC 2.4.99.-), encoded by ST6GALNAC6.
- CMP-N-acetylneuraminate + GT1b => CMP + GQ1b + H+ in the Golgi apparatus. MAR08181 (EC 2.4.99.-), encoded by ST8SIA5. PMID 9199191. Closed in the default model.
- acetyl-CoA + GD3 => 9-O-acetylated-GD3 + CoA in the Golgi apparatus. MAR08226, encoded by SLC33A1. Closed in the default model.
- GM3 + UDP-N-acetyl-D-galactosamine => GM2 + H+ + UDP in the Golgi apparatus. MAR08190 (EC 2.4.1.92), encoded by B4GALNT1. Closed in the default model.
- GM2 + UDP-galactose => GM1 + H+ + UDP in the Golgi apparatus. MAR08185 (EC 2.4.1.62), encoded by B3GALT4.
- CMP-N-acetylneuraminate + GM1 => CMP + GD1a + H+ in the Golgi apparatus. MAR08188 (EC 2.4.99.4), encoded by ST3GAL1 or ST3GAL4 or ST3GAL2.
- CMP-N-acetylneuraminate + GD1a => CMP + GT1aalpha + H+ in the Golgi apparatus. MAR08175 (EC 2.4.99.-), encoded by ST6GALNAC6.
- CMP-N-acetylneuraminate + GD1a => CMP + GT1a + H+ in the Golgi apparatus. MAR08182 (EC 2.4.99.-), encoded by ST8SIA5. PMID 9199191. Closed in the default model.
- beta-GalNAc-globoside + H+ + UDP => globoside + UDP-N-acetyl-D-galactosamine in the lysosome. MAR08197, no gene assigned. Closed in the default model.
- alpha-GalNAc-globoside + H+ + UDP => globoside + UDP-N-acetyl-D-galactosamine in the lysosome. MAR08201 (EC 3.2.1.49), encoded by NAGA.
- H2O + LacCer pool => galactose + glucosylceramide pool in the lysosome. MAR00786 (EC 3.2.1.23), encoded by LCT and GLB1L and GLB1 and TMPPE. Closed in the default model.
- D-galactosyl-N-acylsphingosine + PAPS => H+ + PAP + sulfatide galactocerebroside in the Golgi apparatus. MAR08206 (EC 2.8.2.11), encoded by GAL3ST1. Closed in the default model.
- H2O + sulfatide galactocerebroside => D-galactosyl-N-acylsphingosine + H+ + sulfate in the lysosome. MAR08209, encoded by ARSA. Closed in the default model.
- D-galactosyl-N-acylsphingosine + H2O => ceramide pool + galactose in the lysosome. MAR08210 (EC 3.2.1.46), encoded by GALC.
- ceramide pool + H2O => sphingosine + fatty acid pool in the lysosome. MAR08211, encoded by ASAH1.
- digalactosylceramide + PAPS => digalactosylceramidesulfate + H+ + PAP in the Golgi apparatus. MAR08212 (EC 2.8.2.11), encoded by GAL3ST1. Closed in the default model.
- digalactosylceramide + H2O => D-galactosyl-N-acylsphingosine + galactose in the lysosome. MAR08217 (EC 3.2.1.22), encoded by GLA. Closed in the default model.
- acetyl-CoA + GD3 => 9-O-acetylated-GD3 + CoA in the cytosol. MAR08224, encoded by SLC33A1.
- acetyl-CoA + GT3 => 9-O-acetylated-GT3 + CoA in the cytosol. MAR08227, encoded by SLC33A1. Closed in the default model.
- H2O + sphinganine-1-phosphate => Pi + sphinganine in the endoplasmic reticulum. MAR08233 (EC 3.1.3.-), encoded by SGPP1. Closed in the default model.
- H2O + sphingosine-1-phosphate => Pi + sphingosine in the endoplasmic reticulum. MAR08235 (EC 3.1.3.-), encoded by SGPP1. Closed in the default model.
- H2O + sphingosine-1-phosphate => ethanolamine-phosphate + H+ + palmitate in the endoplasmic reticulum. MAR08238 (EC 4.1.2.27), encoded by SGPL1.
- ceramide pool + UDP-glucose => glucosylceramide pool + H+ + UDP in the endoplasmic reticulum. MAR08248 (EC 2.4.1.80), encoded by UGCG.
- glucosylceramide pool + UDP-galactose => H+ + LacCer pool + UDP in the endoplasmic reticulum. MAR00765 (EC 2.4.1.-), encoded by GLT8D1 or B4GALT7 or PIGV or PIGB or POMGNT1 or B4GALT1 or UGGT2 or GALNTL5 or GALNT7 or B4GALT2 or A4GNT or B4GALT6 or PIGZ or GLT8D2 or B4GALT4 or GCNT7 or STT3A or UGGT1 or B4GALNT3 or PIGM or OGT or GBGT1 or B3GNT7 or B4GALT5 or B4GALT3 or B3GALT2 or B3GALNT2 or POGLUT1 or STT3B or B4GALNT2 or MGAT5B or B3GNT2 or B3GALT1 or FUT9 or POFUT3 or QTGAL or B3GNT4 or B3GNT5 or B3GNT8 or B3GNT3 or FUT7 or B4GALNT4 or B3GALT5 or B3GLCT or ALG1L1P or FUT4 or POFUT4 or B3GNT6 or GLT6D1 or MGAT4D or B3GNT9 or ALG1L2. PMID 10856719.
- UDP-N-acetyl-D-galactosamine + Galactosyl Glucosyl Ceramide => GA2 + H+ + UDP in the Golgi apparatus. Beta-1, 4 N-Acetylgalactosaminyltransferase (EC 2.4.1.92), encoded by B4GALNT1. PMID 1601877, 8702839.
- H2O + Ganglioside Gm1 => galactose + GM2 in the lysosome. Beta-Galactosidase, Lysosomal, encoded by CTSA or GALNS or GLB1 or GM2A or PSAP or NEU1. Closed in the default model.
- GM2 + H2O => GM3 + N-acetylgalactosamine in the lysosome. Hexosaminidase A, Lysosomal, encoded by HEXB and GM2A and HEXA.
- GM3 + H2O => N-acetylneuraminate + Galactosyl Glucosyl Ceramide in the lysosome. Sialidase, Lysosomal (Neu1), encoded by CTSA and GALNS and GLB1 and NEU1.
- H2O + GA1 => galactose + GA2 in the lysosome. Beta-Galactosidase, Lysosomal, encoded by CTSA or GALNS or GLB1 or GM2A or PSAP or NEU1.
- H2O + GA2 => N-acetylgalactosamine + Galactosyl Glucosyl Ceramide in the lysosome. Hexosaminidase A;Lysosomal Or Hexosaminidase B;Lysosomal, encoded by (HEXB and GM2A and HEXA) or (HEXB and GM2A).
- H2O + GD1b => galactose + GD2 in the lysosome. Beta-Galactosidase, Lysosomal, encoded by GLB1.
- H2O + GD2 => N-acetylgalactosamine + GD3 in the lysosome. Hexosaminidase A, Lysosomal, encoded by HEXB and HEXA.
- globotriaosylceramide + H2O => galactose + Galactosyl Glucosyl Ceramide in the lysosome. Alpha-Galactosidase, Lysosomal, encoded by GLA and PSAP.
- GD1a + H2O => N-acetylneuraminate + Ganglioside Gm1 in the cytosol. Sialidase, Cytosol (Neu2), encoded by NEU2. Closed in the default model.
- H2O + Ganglioside Gm1 => GA1 + N-acetylneuraminate in the cytosol. Sialidase, Cytosol (Neu2), encoded by NEU2. Closed in the default model.
- GD1b + H2O => N-acetylneuraminate + Ganglioside Gm1 in the cytosol. Sialidase, Cytosol (Neu2), encoded by NEU2. Closed in the default model.
- GD1c + H2O => N-acetylneuraminate + GM1b in the extracellular. Sialidase, Plasma Membrane (Neu3), no gene assigned. Closed in the default model.
- H2O + GM1b => N-acetylneuraminate + GA1 in the extracellular. Sialidase, Plasma Membrane (Neu3), encoded by NEU3. Closed in the default model.
- H2O + GD1a => N-acetylneuraminate + Ganglioside Gm1 in the extracellular. Sialidase, Plasma Membrane (Neu3), encoded by NEU3. Closed in the default model.
- GQ1b + H2O => N-acetylneuraminate + GT1b in the extracellular. Sialidase, Plasma Membrane (Neu3), encoded by NEU3. Closed in the default model.
- H2O + GT1b => N-acetylneuraminate + GD1b in the extracellular. Sialidase, Plasma Membrane (Neu3), encoded by NEU3. Closed in the default model.
- H2O + GD1b => N-acetylneuraminate + Ganglioside Gm1 in the extracellular. Sialidase, Plasma Membrane (Neu3), encoded by NEU3. Closed in the default model.
- H2O + GD2 => GM2 + N-acetylneuraminate in the extracellular. Sialidase, Plasma Membrane (Neu3), encoded by NEU3. Closed in the default model.
- H2O + GM2 => N-acetylgalactosamine + GM3 in the extracellular. Hexosaminidase A, Plasma Membrane, encoded by HEXB and GM2A and HEXA.
- H2O + GM3 => N-acetylneuraminate + Galactosyl Glucosyl Ceramide in the extracellular. Sialidase, Plasma Membrane (Neu3), encoded by NEU3.
- H2O + Galactosyl Glucosyl Ceramide => galactose + glucosylceramide pool in the extracellular. Beta-Galactosidase, Plasma Membrane, encoded by GLB1.
- galactose + glucosylceramide pool => H2O + LacCer pool in the extracellular. MAR00766 (EC 3.2.1.23), encoded by LCT or GLB1L or GLB1. PMID 12133002, 4475632, 5810070. Closed in the default model.
- glucosylceramide pool + H2O => glucose + ceramide pool in the extracellular. Beta-Glucosidase, Plasma Membrane (Gba2), encoded by GBA2.
- PC-LD pool + ceramide pool => SM pool + 1,2-diacylglycerol-LD-PC pool in the extracellular. Sphingomyelin Synthase 2, encoded by SGMS2. Closed in the default model.
- GM3 + CMP-N-acetylneuraminate => CMP + H+ + GD3 in the extracellular. Alpha-N-Acetylneuraminate Alpha-2, 8-Sialyltransferase, encoded by ST8SIA4. Closed in the default model.
- H2O + GD3 => N-acetylneuraminate + GM3 in the extracellular. Sialidase, Plasma Membrane (Neu3), encoded by NEU3. Closed in the default model.
- ceramide pool + PC-LD pool => SM pool + 1,2-diacylglycerol-LD-PC pool in the Golgi apparatus. MAR00735 (EC 2.7.8.27), encoded by SGMS2 or SGMS1. PMID 17449912, 14976195, 14685263, 4339164, 4817756. Closed in the default model.
- H2O + SM pool => ceramide pool + H+ + phosphocholine in the Golgi apparatus. MAR08242 (EC 3.1.4.12), encoded by SMPD3. Closed in the default model.
- ceramide pool + PC-LD pool => SM pool + 1,2-diacylglycerol-LD-PC pool in the nucleus. Sphingomyelin Synthase, no gene assigned. Closed in the default model.
- H2O + SM pool => H+ + ceramide pool + phosphocholine in the nucleus. Neutral Sphingomyelinase, encoded by SMPD3. Closed in the default model.